Pathway: Sulfur cycle - Equus asinus (ass)
KEGG pathway eai01320
Organism: Equus asinus (ass) (Eukaryotes > Animals > Mammals > Perissodactyla)
Projected from a reference pathway through KEGG orthologs, so not all of it need apply to this organism.
Class: Pathway map

[Reactions]
* Sulfate => Adenylyl sulfate. ATP + Sulfate <=> Diphosphate + Adenylyl sulfate (R00529, EC 2.7.7.4). Catalysed by 3'-phosphoadenosine 5'-phosphosulfate synthase: PAPSS1 (106829819), PAPSS2 (106845894).
* Adenylyl sulfate => 3'-Phosphoadenylyl sulfate. ATP + Adenylyl sulfate <=> ADP + 3'-Phosphoadenylyl sulfate (R00509, EC 2.7.1.25). Catalysed by 3'-phosphoadenosine 5'-phosphosulfate synthase: PAPSS1, PAPSS2.
